One subsystem of AGORA2 Salmonella enterica subsp enterica serovar Montevideo str 42N, a genome-scale metabolic model of Salmonella enterica subsp enterica serovar Montevideo str 42N, version 2.01: 12 reactions and 18 genes.

- D-Glutamate <-> 5-Oxo-D-proline + H2O in the cytosol. D-Glutamate hydro-lyase (cyclizing), encoded by SEEM42N_RS42075.
- D-Glutamate <-> L-glutamate in the cytosol. glutamate racemase (EC 5.1.1.3), encoded by 763921.3.2336.peg.
- 2-Oxoglutarate + L-alanine <-> L-glutamate + Pyruvate in the cytosol. L-Alanine Transaminase (EC 2.6.1.2), encoded by 763921.3.147.peg.
- ATP + L-glutamate + H+ <-> ADP + L-Glutamyl 1-phosphate in the cytosol. ATP:L-glutamate 1-phosphotransferase, encoded by SEEM42N_RS27655 or WP_000111274.1.
- ATP + L-glutamate + Ammonium -> ADP + L-glutamine + H+ + phosphate in the cytosol. Glutamine Synthetase (EC 6.3.1.2), encoded by 763921.3.2215_18.peg.
- L-glutamine + H2O -> L-glutamate + Ammonium in the cytosol. glutaminase (EC 1.4.1.13, 1.4.7.1, 3.5.1.2, 3.5.1.38, 4.3.3.6, 6.3.4.2, 6.3.5.2, 6.3.5.4, 6.3.5.5), encoded by 763921.3.1152.peg.
- L-glutamate + H+ -> 4-Aminobutanoate + CO2 in the cytosol. Glutamate Decarboxylase (EC 4.1.1.15), encoded by WP_000978689.1 or WP_001278580.1.
- 4-Aminobutanoate + 2-Oxoglutarate -> L-glutamate + Succinic semialdehyde in the cytosol. 4-aminobutyrate transaminase (EC 2.6.1.19), encoded by SEEM42N_RS40530.
- 2 L-glutamate + NADP+ <-> 2-Oxoglutarate + L-glutamine + H+ + NADPH in the cytosol. L-Glutamate:NADP+ oxidoreductase (transaminating) (EC 1.4.1.13), encoded by SEEM42N_RS26710 and (SEEM42N_RS35785 or SEEM42N_RS42020 or SEEM42N_RS26705).
- 2-Oxoglutarate + L-glutamine + H+ + NADH -> 2 L-glutamate + NAD+ in the cytosol. glutamate synthase (NADH2) (EC 1.4.1.13), encoded by 763921.3.2470_2.peg or 763921.3.534_2.peg or 763921.3.535_1.peg.
- 1-Pyrroline-5-carboxylate + 2 H2O + NAD+ -> L-glutamate + H+ + NADH in the cytosol. 1-pyrroline-5-carboxylate dehydrogenase (EC 1.5.1.12), encoded by SEEM42N_RS44920.
- L-Glutamate 5-semialdehyde + H2O + NAD+ -> L-glutamate + 2 H+ + NADH in the cytosol. 1-pyrroline-5-carboxylate dehydrogenase (EC 1.5.1.12), encoded by SEEM42N_RS44920.

Subsystem: Glutamate metabolism